One subsystem of Gut microbiome atlas model msp_0419, a genome-scale metabolic model of Bifidobacterium bifidum (metagenomic species pangenome msp_0419): 3 reactions.
The model file names no subsystems; reactions are grouped by the subsystem or pathway that their identifiers have in BiGG, VMH, KEGG or MetaCyc, so a group may be only a fragment of its pathway.

reaction | equation | compartment | EC | gene rule | PMID
rxn04482 | FMN + (S)-4-Hydroxymandelate -> FMNH2 + 4-Hydroxybenzoylformate | cytosol | - | - | -
rxn04475 | L-Tyrosine + 4-Hydroxybenzoylformate <-> p-hydroxyphenylpyruvate + L-4-Hydroxyphenylglycine | cytosol | 2.6.1.103 | - | -
rxn04483 | Pyridoxamine phosphate + 3,5-Dihydroxyphenylglyoxylate <-> Pyridoxal phosphate + 3,5-Dihydroxy-phenylglycine | cytosol | - | - | -

Subsystem: Biosynthesis of vancomycin group antibiotics